SRR9205562.asm1 (Gibbons-Lab/2021_microbiome_course_data): Glycine and Serine Metabolism
Organism: an organism or community that the file does not name
14 reactions and 19 genes.
The model file names no subsystems; reactions are grouped by the subsystem or pathway that their identifiers have in BiGG, VMH, KEGG or MetaCyc, so a group may be only a fragment of its pathway.

1. (S)-alpha-hydroxyglutarate dehydrogenase (AHGDx), EC 1.1.1.272, 1.1.1.399
   (S)-2-Hydroxyglutarate + NAD+ ⇌ 2-Oxoglutarate + H+ + NADH  (cytosol)
   Genes: k141_110_334
   MetaNetX MNXR95630

2. D-serine dehydrogenase (DSERDHr)
   NADP+ + D-Serine ⇌ 2-Aminomalonate semialdehyde + H+ + NADPH  (cytosol)
   Genes: k141_35_69
   Rhea 30107, 30108; MetaNetX MNXR97797

3. L-serine dehydrogenase (LSERDHr), EC 1.1.1.276
   NADP+ + L-Serine ⇌ 2-Aminomalonate semialdehyde + H+ + NADPH  (cytosol)
   Genes: k141_35_69
   Rhea 21596, 21597; KEGG R06126; MetaNetX MNXR101242

4. Glycerate kinase (GLYCK2), EC 2.7.1.165, 2.7.1.31
   ATP + (R)-Glycerate → D-Glycerate 2-phosphate + ADP + H+  (cytosol)
   Genes: k141_34_6
   Rhea 27377, 27378; KEGG R08572; MetaNetX MNXR100329

5. Homoserine dehydrogenase  NADH   irreversible (HSDxi), EC 1.1.1.3
   L-Aspartate 4-semialdehyde + H+ + NADH → L-Homoserine + NAD+  (cytosol)
   Genes: k141_80_6
   Rhea 15757, 15758; KEGG R01773; MetaNetX MNXR100735

6. Phosphoglycerate dehydrogenase (PGCD), EC 1.1.1.95
   3-Phospho-D-glycerate + NAD+ → 3-Phosphohydroxypyruvate + H+ + NADH  (cytosol)
   Genes: k141_110_280 or k141_110_334 or k141_37_31 or k141_93_13 or (k141_110_334 and k141_93_13)
   Rhea 12641, 12642; KEGG R01513; MetaNetX MNXR102527

7. Phosphoserine transaminase (PSERT), EC 2.6.1.52
   3-Phosphohydroxypyruvate + L-Glutamate → 2-Oxoglutarate + O-Phospho-L-serine  (cytosol)
   Genes: k141_110_281 or k141_44_24
   Rhea 14329, 14330; KEGG R04173; MetaNetX MNXR103225

8. Phosphoserine phosphatase (L-serine) (PSP_L), EC 3.1.3.3
   H2O + O-Phospho-L-serine → Phosphate + L-Serine  (cytosol)
   Genes: k141_58_115
   Rhea 21208, 21209; KEGG R00582; MetaNetX MNXR103260

9. Glycine hydroxymethyltransferase, reversible (GHMT2r), EC 2.1.2.1
   L-Serine + 5,6,7,8-Tetrahydrofolate ⇌ Glycine + H2O + 5,10-Methylenetetrahydrofolate  (cytosol)
   Genes: k141_87_346
   Rhea 15481, 15482; KEGG R00945; MetaNetX MNXR100142

10. Glycine C-acetyltransferase (GLYAT), EC 2.3.1.29, 2.3.1.37
   Acetyl-CoA + Glycine ⇌ L-2-Amino-3-oxobutanoate + CoA  (cytosol)
   Genes: k141_23_12
   Rhea 20736, 20737; KEGG R00371; MetaNetX MNXR100313

11. L-serine deaminase (SERD_L), EC 4.3.1.15, 4.3.1.17, 4.3.1.19
   L-Serine → Ammonium + Pyruvate  (cytosol)
   Genes: k141_4_4 or k141_89_19
   Rhea 19169, 19170; KEGG R00220, R00223; MetaNetX MNXR104339

12. Sarcosine oxidase (SARCOX), EC 1.5.3.1
   H2O + O2 + Sarcosine → Formaldehyde + Glycine + Hydrogen peroxide  (cytosol)
   Genes: k141_11_227
   Rhea 13313, 13314; KEGG R00610; MetaNetX MNXR104272

13. D-serine deaminase (SERD_D), EC 4.3.1.18
   D-Serine → Ammonium + Pyruvate  (cytosol)
   Genes: k141_89_19
   Rhea 13977, 13978; KEGG R00221; MetaNetX MNXR104338

14. L-threonine dehydrogenase (THRD), EC 1.1.1.103
   NAD+ + L-Threonine → L-2-Amino-3-oxobutanoate + H+ + NADH  (cytosol)
   Genes: k141_23_13 or k141_43_17 or k141_93_237 or k141_93_420
   Rhea 13161, 13162; KEGG R01465; MetaNetX MNXR103402